AGORA2 Streptococcus mitis B6: Flavonoid, isoflavonoid, and polyphenol metabolism
Organism: Streptococcus mitis B6
14 reactions and 8 genes.

reaction | equation | compartment | EC | gene rule | PMID
S-Adenosyl-L-methionine:zymosterol C-methyltransferase | S-Adenosyl-L-methionine + zymosterol <-> S-Adenosyl-L-homocysteine + Fecosterol + proton | cytosol | - | YP_003446579.1 or smi_1477 | -
S-Adenosyl-L-methionine: Cycloartenol Methyltransferase | S-Adenosyl-L-methionine + Cycloartenol <-> 24-Methylenecycloartanol + S-Adenosyl-L-homocysteine + proton | cytosol | - | YP_003446579.1 or smi_1477 | -
hydroxycinnamoyl-CoA:anthocyanidin 3,5-diglucoside 5-O-glucoside-6-O-hydroxycinnamoyltransferase | Caffeoyl-CoA + Pelargonidin 3,5-di-beta-D-glucoside <-> Coenzyme A + proton + Pelargonidin 3-glucoside 5-caffeoylglucoside | cytosol | - | smi_1291 | -
hydroxycinnamoyl-CoA:anthocyanidin 3,5-diglucoside 5-O-glucoside-6-O-hydroxycinnamoyltransferase | Caffeoyl-CoA + Delphinidin 3,5-diglucoside <-> Coenzyme A + Delphinidin 3-glucoside 5-caffoyl-glucoside + proton | cytosol | - | smi_1291 | -
hydroxycinnamoyl-CoA:anthocyanidin 3,5-diglucoside 5-O-glucoside-6-O-hydroxycinnamoyltransferase | 4-coumaroyl-CoA(4-) + Pelargonidin 3,5-di-beta-D-glucoside <-> Pelargonidin 3-O-beta-D-glucoside 5-O-(6-coumaroyl-beta-D-glucoside) + Coenzyme A | cytosol | - | smi_1291 | -
hydroxycinnamoyl-CoA:anthocyanidin 3,5-diglucoside 5-O-glucoside-6-O-hydroxycinnamoyltransferase | 4-coumaroyl-CoA(4-) + Delphinidin 3,5-diglucoside <-> Delphinidin 3-O-beta-D-glucoside 5-O-(6-coumaroyl-beta-D-glucoside) + Coenzyme A | cytosol | - | smi_1291 | -
hydroxycinnamoyl-CoA:anthocyanidin 3,5-diglucoside 5-O-glucoside-6-O-hydroxycinnamoyltransferase | Caffeoyl-CoA + Cyanin <-> Cyanidin 3-glucoside 5-caffeoylglucoside + Coenzyme A + proton | cytosol | - | smi_1291 | -
hydroxycinnamoyl-CoA:anthocyanidin 3,5-diglucoside 5-O-glucoside-6-O-hydroxycinnamoyltransferase | 4-coumaroyl-CoA(4-) + Cyanin <-> Cyanidin 3-O-beta-D-glucoside 5-O-(6-coumaroyl-beta-D-glucoside) + Coenzyme A | cytosol | - | smi_1291 | -
(R)-mandelate:NAD+ 2-oxidoreductase | Nicotinamide adenine dinucleotide + (R)-Mandelate <-> Benzoylformate + proton + Nicotinamide adenine dinucleotide - reduced | cytosol | - | YP_003446245.1 or smi_1133 | -
(R)-(+)-Citronellal:NAD+ Oxidoreductase | Water + Nicotinamide adenine dinucleotide + (R)-(+)-Citronellal <-> Citronellate + 2 proton + Nicotinamide adenine dinucleotide - reduced | cytosol | - | YP_003446245.1 or smi_1133 | -
(S)-(-)-Citronellal:NAD+ Oxidoreductase | Water + Nicotinamide adenine dinucleotide + (S)-3,7-Dimethyloct-6-enal <-> Citronellate + 2 proton + Nicotinamide adenine dinucleotide - reduced | cytosol | - | YP_003446245.1 or smi_1133 | -
UDPglucose:gibberellin 2-O-beta-D-glucosyltransferase | Gibberellin 3 + UDPglucose <-> Gibberellin 2-O-beta-D-glucoside + proton + UDP | cytosol | - | YP_003446277.1 | -
violaxanthin-neoxanthin isomerase (epoxide-opening) | Violaxanthin <-> Neoxanthin | cytosol | - | YP_003446403.1 or smi_0629 | -
violaxanthin-neoxanthin isomerase (epoxide-opening) | 9-cis-Neoxanthin <-> 9-cis-Violaxanthin | cytosol | - | YP_003446403.1 or smi_0629 | -